One subsystem of EMBL GEMs Pseudomonas stutzeri 28a24, a genome-scale metabolic model of Pseudomonas stutzeri 28a24: 5 reactions and 7 genes.
The model file names no subsystems; reactions are grouped by the subsystem or pathway that their identifiers have in BiGG, VMH, KEGG or MetaCyc, so a group may be only a fragment of its pathway.

- ATP + L-Glutamate + Ammonium → ADP + L-Glutamine + H+ + Phosphate in the cytosol. Glutamine synthetase (EC 6.3.1.2), encoded by WP_025239987.1 or WP_025243668.1.
- L-Glutamine + H2O → L-Glutamate + Ammonium in the cytosol. Glutaminase (EC 6.3.5.5), encoded by WP_025239954.1.
- L-Glutamate + H+ → 4-Aminobutanoate + CO2 in the cytosol. Glutamate Decarboxylase (EC 4.1.1.15), encoded by WP_025240468.1.
- L-Glutamate + H2O + NAD+ → 2-Oxoglutarate + H+ + NADH + Ammonium in the cytosol. Glutamate dehydrogenase  NAD (EC 1.4.1.4), encoded by WP_025242169.1.
- 2-Oxoglutarate + L-Glutamine + H+ + NADPH → 2 L-Glutamate + NADP+ in the cytosol. Glutamate synthase (NADPH) (EC 1.4.1.13), encoded by WP_025240220.1 and WP_025240221.1.

Subsystem: Glutamate metabolism